NT5007 (franciscozorrilla/melanie_screen_GEMs), a genome-scale metabolic model of an organism or community that the file does not name: subsystems with one or two reactions
The model file names no subsystems; reactions are grouped by the subsystem or pathway that their identifiers have in BiGG, VMH, KEGG or MetaCyc, so a group may be only a fragment of its pathway.

1. 3 Hydroxyacyl ACPCoA Transacylase
   (R)-3-Hydroxydodecanoyl-[acyl-carrier protein] + CoA <=> Acyl carrier protein + (R)-3-Hydroxydodecanoyl-CoA  (cytosol)
2. R  Hydroxyacyl CoANADP oxidoreductase
   3-Oxododecanoyl-CoA + H+ + NADPH <=> NADP+ + (R)-3-Hydroxydodecanoyl-CoA  (cytosol)
Subsystem: PHAs Metabolism

1. 3-oxoadipyl-CoA thiolase, EC 2.3.1.174
   CoA + 3-Oxoadipyl-CoA => Acetyl-CoA + Succinyl-CoA  (cytosol)
   Genes: NZ_WBOA01000001_1_181
Subsystem: Benzoate degradation

1. Phosphoacetylglucosamine mutase, EC 5.4.2.3
   N-Acetyl-D-glucosamine 6-phosphate <=> N-Acetyl-D-glucosamine 1-phosphate  (cytosol)
Subsystem: Aminosugars metabolism

1. Acetoin dehydrogenase
   CoA + NAD+ + R Acetoin => Acetaldehyde + Acetyl-CoA + H+ + NADH  (cytosol)
   Genes: NZ_WBOA01000001_1_9
Subsystem: Alternate Carbon, Butanediol Metabolism

1. Acylphosphatase (2), EC 3.6.1.7
   Acetyl phosphate + H2O => Acetate + H+ + Phosphate  (cytosol)
   Genes: NZ_WBOA01000001_1_160
Subsystem: Pyruvate Met

1. Adenylate kinase (d form)
   DAMP + DATP <=> 2 DADP  (cytosol)
   Genes: NZ_WBOA01000002_1_99
Subsystem: Nucleotides

1. 4 amino 5 hydroxymethyl 2 methylpyrimidine synthetase
   5-amino-1-(5-phospho-D-ribosyl)imidazole + 2 H+ => 4-Amino-5-hydroxymethyl-2-methylpyrimidine + Glycolaldehyde + Phosphate  (cytosol)
Subsystem: Thiamine metabolism

1. Phosphoribosylaminoimidazole carboxylase, EC 4.1.1.21
   5-amino-1-(5-phospho-D-ribosyl)imidazole + CO2 <=> 5-amino-1-(5-phospho-D-ribosyl)imidazole-4-carboxylate + H+  (cytosol)
Subsystem: IMP Biosynthesis

1. Alcohol dehydrogenase  glycerol  NADP, EC 1.1.1.72
   D-Glyceraldehyde + H+ + NADPH => Glycerol + NADP+  (cytosol)
   Genes: NZ_WBOA01000002_1_383
Subsystem: Glycerolipid metabolism

1. Methylglyoxal synthase, EC 4.2.3.3
   Dihydroxyacetone phosphate => Methylglyoxal + Phosphate  (cytosol)
   Genes: none (spontaneous)
2. Aldose reductase (methylglyoxal), EC 1.1.1.-
   H+ + Methylglyoxal + NADPH => Acetol + NADP+  (cytosol)
   Genes: NZ_WBOA01000002_1_383 or NZ_WBOA01000002_1_443 or NZ_WBOA01000004_1_27
Subsystem: Methylglyoxal Metabolism

1. B alanine pyruvate aminotransferase, EC 2.6.1.18
   Beta-Alanine + Pyruvate <=> L-Alanine + Malonate semialdehyde  (cytosol)
Subsystem: beta-Alanine metabolism

1. Benzoate CoA ligase, EC 6.2.1.25
   ATP + CoA + 4 H+ + Benzoate => AMP + Diphosphate + Benzoyl-CoA  (cytosol)
2. Benzoylsuccinyl-CoA thiolase
   CoA + 4 H+ + O-Succinylbenzoyl-CoA <=> Succinyl-CoA + Benzoyl-CoA  (cytosol)
Subsystem: Aromatic Compound degradation

1. CDP-Diacylglycerol pyrophostatase (Saureus)
   H2O + 0.02 CDPdiacylglycerol (Saureus) => CMP + 2 H+ + 0.02 Phosphatidate (Saureus)  (cytosol)
2. CDP-Diacylglycerol synthetase (Saureus)
   CTP + H+ + 0.02 Phosphatidate (Saureus) <=> Diphosphate + 0.02 CDPdiacylglycerol (Saureus)  (cytosol)
   Genes: NZ_WBOA01000001_1_740
Subsystem: Lipid & Cell Wall Metabolism

1. Chorismate transport inout via proton symport
   H+ [extracellular space] + Chorismate [extracellular space] <=> Chorismate [cytosol] + H+ [cytosol]
Subsystem: Secondary transporters

1. Menaquinol oxidase  71 protons
   2 H+ [cytosol] + 0.5 O2 [cytosol] + Menaquinol 7 [cytosol] => H2O [cytosol] + 2 H+ [extracellular space] + Menaquinone 7 [cytosol]
   Genes: NZ_WBOA01000002_1_462 and NZ_WBOA01000002_1_463
Subsystem: Membrane bioenergetics

1. 1,2-Dihydroxy-1,2-dihydrophenylacetyl-CoA Hydratase/Isomerase/Ketothiolase complex
   CoA + 2 H2O + 1,2-Dihydroxy-1,2-dihydrophenylacetyl-CoA => (3S)-3-Hydroxyadipyl-CoA + Acetyl-CoA + H+ + H2  (cytosol)
Subsystem: Phenylacetyl-CoA pathway

1. Decaprenyl synthase, EC 2.5.1.91
   Farnesyl diphosphate + 7 Isopentenyl diphosphate => 7 Diphosphate + All trans Decaprenyl diphosphate  (cytosol)
2. Undecaprenyl-diphosphate synthase
   Isopentenyl diphosphate + All trans Decaprenyl diphosphate => Diphosphate + Undecaprenyl diphosphate  (cytosol)
   Genes: NZ_WBOA01000001_1_741
Subsystem: Polyprenyl Metabolism

1. FAO10
   ATP + 9 CoA + 7 FAD + 8 H2O + 8 NAD+ + Octadecenoate (n-C18:1) => 9 Acetyl-CoA + AMP + 7 FADH2 + 8 H+ + 8 NADH + Diphosphate  (cytosol)
2. FAS200
   3 H+ + Malonyl-CoA + 2 NADPH + Octadecanoate (n-C18:0) => CO2 + CoA + H2O + 2 NADP+ + Arachidic acid  (cytosol)
Subsystem: Fatty Acid Metabolism

1. D Fructose 1 phosphate D glyceraldehyde 3 phosphate lyase, EC 4.1.2.13
   D-Fructose 1-phosphate <=> Dihydroxyacetone phosphate + D-Glyceraldehyde  (cytosol)
   Genes: NZ_WBOA01000001_1_1082
Subsystem: Fructose and mannose metabolism

1. Glutamine synthetase, EC 6.3.1.2
   ATP + L-Glutamate + Ammonium => ADP + L-Glutamine + H+ + Phosphate  (cytosol)
   Genes: NZ_WBOA01000001_1_176
2. Glutaminase, EC 6.3.5.5
   L-Glutamine + H2O => L-Glutamate + Ammonium  (cytosol)
   Genes: NZ_WBOA01000001_1_1042
Subsystem: Glutamate metabolism

1. 4-aminobutyrate/glutamate antiport
   4-Aminobutanoate [cytosol] + L-Glutamate [extracellular space] <=> L-Glutamate [cytosol] + 4-Aminobutanoate [extracellular space]
   Genes: NZ_WBOA01000002_1_360
Subsystem: Putative Transporters

1. Glycolate oxidase, EC 1.1.3.15
   Glycolate + O2 => Glyoxylate + Hydrogen peroxide  (cytosol)
2. Glyoxylate dehydrogenase, EC 1.2.3.5
   Glyoxylate + H2O + O2 => H+ + Hydrogen peroxide + Oxalate  (cytosol)
Subsystem: Glyoxylate and dicarboxylate metabolism

1. Glycerate kinase, EC 2.7.1.31
   ATP + (R)-Glycerate => 3-Phospho-D-glycerate + ADP + H+  (cytosol)
   Genes: NZ_WBOA01000002_1_62
Subsystem: Glyoxylate Metabolism

1. Ferredoxin NADPH linked hydrogenase
   2 H2 + NADP+ + Ferredoxin (oxidized form 4:2) <=> 3 H+ + NADPH + Ferredoxin (reduced form 4:2)  (cytosol)
Subsystem: Energy Metabolism

1. LL-diaminopimelate aminotransferase, EC 2.6.1.83
   LL-2,6-Diaminoheptanedioate + 2-Oxoglutarate => L-Glutamate + H+ + H2O + 2,3,4,5-Tetrahydrodipicolinate  (cytosol)
2. Pyridoxal-5-phosphate synthase
   Glyceraldehyde 3-phosphate + L-Glutamine + Alpha-D-Ribose 5-phosphate => L-Glutamate + H+ + 3 H2O + Phosphate + Pyridoxal 5'-phosphate  (cytosol)
Subsystem: Amino Acid Metabolism

1. Methylmalonate-semialdehyde dehydrogenase (malonic semialdehyde), EC 1.2.1.27
   CoA + Malonate semialdehyde + NAD+ => Acetyl-CoA + CO2 + NADH  (cytosol)
Subsystem: Inositol Metabolism

1. 5,10-methylenetetrahydrofolate reductase (FADH2), EC 1.7.99.5
   FADH2 + H+ + 5,10-Methylenetetrahydrofolate => 5-Methyltetrahydrofolate + FAD  (cytosol)
2. Phosphopantothenate-cysteine ligase, EC 6.3.2.5
   D-4'-Phosphopantothenate + CTP + L-Cysteine => N-((R)-4-Phosphopantothenoyl)-L-cysteine + CDP + H+ + Phosphate  (cytosol)
   Genes: NZ_WBOA01000001_1_277
Subsystem: Vitamins and Cofactor Biosynthesis

1. NAPRTase, EC 2.4.2.11
   H+ + Nicotinate + 5-Phospho-alpha-D-ribose 1-diphosphate => Nicotinate D-ribonucleotide + Diphosphate  (cytosol)
   Genes: NZ_WBOA01000001_1_30
Subsystem: Nicotinate and nicotinamide metabolism

1. NH4OH dissociation
   H+ + Ammonium hydroxide <=> H2O + Ammonium  (cytosol)
Subsystem: Other Amino Acid Metabolism

1. Nucleoside-triphosphatase (ATP), EC 3.6.4.9
   ATP + H2O => ADP + H+ + Phosphate  (cytosol)
   Genes: NZ_WBOA01000001_1_724 or NZ_WBOA01000001_1_781 or NZ_WBOA01000002_1_133
2. ATP maintenance requirement, EC 3.6.1.15, 3.6.1.3, 3.6.1.5
   ATP + H2O => ADP + H+ + Phosphate  (cytosol)
   Genes: none (spontaneous)
Subsystem: Biomass and maintenance functions

1. Nitrate reductase (ferredoxin)
   2 H+ + Nitrate + Ferredoxin (reduced form 4:2) => H2O + Nitrite + Ferredoxin (oxidized form 4:2)  (cytosol)
   Genes: NZ_WBOA01000001_1_578
Subsystem: Nitrate Reduction Pathway

1. Nitrite reductase (NADPH), EC 1.7.1.4
   4 H+ + 3 NADPH + Nitrite => H2O + 3 NADP+ + Ammonium hydroxide  (cytosol)
   Genes: NZ_WBOA01000001_1_578
Subsystem: Nitrogen metabolism

1. Ornithine transport via ABC system, EC 3.6.3.21
   ATP [cytosol] + H2O [cytosol] + Ornithine [extracellular space] => ADP [cytosol] + H+ [cytosol] + Ornithine [cytosol] + Phosphate [cytosol]
   Genes: NZ_WBOA01000004_1_7 or (NZ_WBOA01000002_1_51 and NZ_WBOA01000002_1_52)
Subsystem: ORN transport

1. Pyruvate dehydrogenase (lipoamide), EC 1.2.4.1
   H+ + Pyruvate + Lipoamide => CO2 + S-Acetyldihydrolipoamide  (cytosol)
   Genes: NZ_WBOA01000001_1_9
2. Pyruvate dehydrogenase (dihydrolipoamide) reversible, EC 2.3.1.12
   CoA + S-Acetyldihydrolipoamide <=> Acetyl-CoA + Dihydrolipoamide  (cytosol)
Subsystem: Gluconeogenesis

1. Pyruvate dehydrogenase (dihydrolipoamide dehydrogenase) reversible, EC 1.8.1.4
   NAD+ + Dihydrolipoamide => H+ + NADH + Lipoamide  (cytosol)
   Genes: NZ_WBOA01000001_1_9
Subsystem: TCA cycle

1. Phenylacetyl-CoA oxygenase/reductase
   H2 + O2 + Phenylacetyl-CoA => 1,2-Dihydroxy-1,2-dihydrophenylacetyl-CoA  (cytosol)
   Genes: NZ_WBOA01000001_1_142
Subsystem: Phenylalanine metabolism

1. Phosphoribosylpyrophosphate synthetase, EC 2.7.6.1
   ATP + Alpha-D-Ribose 5-phosphate <=> AMP + H+ + 5-Phospho-alpha-D-ribose 1-diphosphate  (cytosol)
   Genes: NZ_WBOA01000002_1_195
Subsystem: Histidine metabolism

1. Raffinose hydrolyzing enzyme, EC 3.2.1.26
   H2O + Raffinose => D-Fructose + Melibiose  (cytosol)
   Genes: NZ_WBOA01000003_1_17
Subsystem: Raffinose Metabolism

1. DTDP-4-dehydrorhamnose reductase, EC 1.1.1.133
   DTDP-L-rhamnose + NADP+ <=> DTDP-4-dehydro-6-deoxy-L-mannose + H+ + NADPH  (cytosol)
   Genes: NZ_WBOA01000001_1_420
Subsystem: Lipopolysaccharide biosynthesis

1. Hydrogen peroxide reductase (thioredoxin), EC 1.11.1.16
   Hydrogen peroxide + Reduced thioredoxin => 2 H2O + Oxidized thioredoxin  (cytosol)
   Genes: NZ_WBOA01000001_1_121 or NZ_WBOA01000005_1_22
Subsystem: Cofactor and Prosthetic Group Metabolism

1. L-allo-Threonine Aldolase, EC 4.1.2.5
   L-Allo-threonine => Acetaldehyde + Glycine  (cytosol)
   Genes: NZ_WBOA01000002_1_152
2. Threonine aldolase, EC 4.1.2.5
   L-Threonine => Acetaldehyde + Glycine  (cytosol)
   Genes: NZ_WBOA01000002_1_152
Subsystem: Glycine, serine, alanine, and threonine metabolism

1. Tryptophan transaminase, EC 2.6.1.27
   2-Oxoglutarate + L-Tryptophan <=> L-Glutamate + Indolepyruvate  (cytosol)
   Genes: NZ_WBOA01000001_1_770
Subsystem: Tryptophan metabolism

1. Thiosulfate Reductase, EC 2.8.1.3
   2 Reduced glutathione + Thiosulfate <=> Oxidized glutathione + Hydrogen sulfide + Sulfite  (cytosol)
Subsystem: Sulfur metabolism

1. UDP-N-acetyl-D-glucosamine 2-epimerase (Hydrolysis), EC 5.1.3.7
   H2O + UDP-N-acetyl-D-glucosamine => N-Acetyl-D-mannosamine + H+ + UDP  (cytosol)
   Genes: NZ_WBOA01000001_1_916
Subsystem: Aminosugar metabolism